AGORA2 Mycobacterium abscessus M139: Drug metabolism
Organism: Mycobacterium abscessus M139
4 reactions and 3 genes.
Reactions are grouped by the subsystem they have in other AGORA2 strains.

1. 5-aminosalicylic acid acetylation
   5-Aminosalicylic Acid (Mesalamine) + Acetyl-CoA => N-Acetyl-5-Aminosalicylic Acid + CoA  (cytoplasm)
   Genes: 1175632.3.3755_47.peg

2. Glycerone Phosphate Phosphohydrolase (Fostamatinib)
   O2 [extracellular] + R788 (Fostamatinib) [extracellular] => CO2 [extracellular] + H+ [cytoplasm] + phosphate [cytoplasm] + R406 [extracellular]
   Genes: 1175632.3.3822.peg

3. Cytidine Deaminase (Gemcitabine)
   Gemcitabine + H2O + H+ => 2,2-Difluorodeoxyuridine + Ammonium  (cytoplasm)
   Genes: 1175632.3.452.peg

4. 5-aminosalicylic acid acetylation
   Acetyl-CoA + Isoniazid <=> N-Acetylisoniazid + CoA  (cytoplasm)
   Genes: 1175632.3.3755_47.peg